One subsystem of AGORA2 Staphylococcus aureus M0687, a genome-scale metabolic model of Staphylococcus aureus M0687, version 2.01: 5 reactions and 5 genes.

1. acetolactate decarboxylase, EC 4.1.1.5
   (S)-2-Acetolactate + H+ => (R)-Acetoin + CO2  (cytosol)
   Genes: U37_RS14055 or U37_RS15975

2. acetoin dehydrogenase complex, EC 2.3.1.190
   (R)-Acetoin + CoA + NAD+ <=> Acetaldehyde + Acetyl-CoA + H+ + NADH  (cytosol)

3. R R butanediol dehydrogenase, EC 1.1.1.4
   R R 2 3 Butanediol + NAD+ <=> (R)-Acetoin + H+ + NADH  (cytosol)
   Genes: U37_RS17065

4. acyl-CoA dehydrogenase (butanoyl-CoA), EC 1.3.8.1
   crotonoyl-CoA(4-) + H+ + NADH <=> Butanoyl-CoA + NAD+  (cytosol)
   Genes: U37_RS17305 or U37_RS14420

5. acyl-CoA dehydrogenase (hexanoyl-CoA), EC 1.3.8.1
   H+ + trans-Hex-2-enoyl-CoA + NADH <=> Hexanoyl-CoA (n-C6:0CoA) + NAD+  (cytosol)
   Genes: U37_RS14420 or U37_RS17305

Subsystem: Butanoate metabolism